29391.22 (emmamglass/Bacterial_Pathogens_GENRE_Database): One carbon pool by folate
Organism: Gemella morbillorum
14 reactions and 10 genes.
The model file names no subsystems; reactions are grouped by the subsystem or pathway that their identifiers have in BiGG, VMH, KEGG or MetaCyc, so a group may be only a fragment of its pathway.
The model names genes by KEGG entries, such as gmo:NCTC11323_01493. These are probably homologs, not this organism's own genes.

- ATP + 5-Formyltetrahydrofolate -> ADP + Phosphate + 5-10-Methenyltetrahydrofolate in the cytosol. 5-Formyltetrahydrofolate Cyclo-Ligase (EC 6.3.3.2), encoded by gmo:NCTC11323_01493.
- Tetrahydrofolate + N-Formyl-GAR + 2 H+ <-> 5-10-Methenyltetrahydrofolate + H2O + GAR in the cytosol. N2-Formyl-N1-(5-phospho-D-ribosyl)glycinamide formyltransferase (EC 2.1.2.2), encoded by gmo:NCTC11323_00813.
- H+ + 10-Formyltetrahydrofolate <-> H2O + 5-10-Methenyltetrahydrofolate in the cytosol. Methenyltetrahydrofolate Cyclohydrolase (EC 3.5.4.9), encoded by gmo:NCTC11323_00970.
- NADPH + 5-10-Methenyltetrahydrofolate <-> NADP + 5-10-Methylenetetrahydrofolate in the cytosol. Methylenetetrahydrofolate Dehydrogenase (Nadp+) (EC 1.5.1.5), encoded by gmo:NCTC11323_00970.
- NADH + H+ + 5-10-Methylenetetrahydrofolate <-> NAD + 5-Methyltetrahydrofolate in the cytosol. 5-Methyltetrahydrofolate:Nad+ Oxidoreductase (EC 1.5.1.20), encoded by sags:SaSA20_1663.
- NADPH + H+ + 5-10-Methylenetetrahydrofolate <-> NADP + 5-Methyltetrahydrofolate in the cytosol. 5,10-methylenetetrahydrofolate reductase (FADH)-(NADP) (EC 1.5.1.20), encoded by sags:SaSA20_1663.
- Folate + 2 NADPH + 2 H+ <-> 2 NADP + Tetrahydrofolate in the cytosol. 5,6,7,8-Tetrahydrofolate:Nadp+ Oxidoreductase (EC 1.5.1.3), encoded by gmo:NCTC11323_00863.
- NADP + Tetrahydrofolate <-> NADPH + H+ + Dihydrofolate in the cytosol. 5,6,7,8-tetrahydrofolate:NADP+ oxidoreductase (EC 1.5.1.3), encoded by gmo:NCTC11323_00863.
- NAD + Dihydrofolate <-> NADH + H+ + Folate in the cytosol. Dihydrofolate:NAD+ oxidoreductase (EC 1.5.1.3), encoded by gmo:NCTC11323_00863.
- 2 NAD + Tetrahydrofolate <-> 2 NADH + 2 H+ + Folate in the cytosol. 5,6,7,8-Tetrahydrofolate:NAD+ oxidoreductase (EC 1.5.1.3), encoded by gmo:NCTC11323_00863.
- NADP + Dihydrofolate <-> NADPH + H+ + Folate in the cytosol. Dihydrofolate:NADP+ oxidoreductase (EC 1.5.1.3), encoded by gmo:NCTC11323_00863.
- NADH + H+ + Dihydrofolate <-> NAD + Tetrahydrofolate in the cytosol. 5,6,7,8-Tetrahydrofolate:NAD+ oxidoreductase (EC 1.5.1.3), encoded by gmo:NCTC11323_00863.
- ATP + Formate + Tetrahydrofolate <-> ADP + Phosphate + 10-Formyltetrahydrofolate in the cytosol. Formate--Tetrahydrofolate Ligase (EC 6.3.4.3), encoded by asac:ATHSA_0965 or gmo:NCTC11323_00817.
- L-Methionyl-tRNA + 10-Formyltetrahydrofolate <-> N-Formylmethionyl-tRNA + H+ + Tetrahydrofolate in the cytosol. 10-Formyltetrahydrofolate:L-methionyl-tRNA N-formyltransferase (EC 2.1.2.9), encoded by srb:P148_SR1C001G0826 or gmo:NCTC11323_00909 or eat:EAT1b_2867.